Cardiolipin Biosynthesis CL(15:0/i-16:0/18:0/19:0) (SMP0279526)

Organism: Mus musculus
Category: Metabolite Pathway / Metabolic

Summary
Cardiolipin (CL) is an important component of the inner mitochondrial membrane where it constitutes about 20% of the total lipid composition. It is essential for the optimal function of numerous enzymes that are involved in mitochondrial energy metabolism (Wikipedia). Cardiolipin biosynthesis occurs mainly in the mitochondria, but there also exists an alternative synthesis route for CDP-diacylglycerol that takes place in the endoplasmic reticulum. This second route may supplement this pathway. All membrane-localized enzymes are coloured dark green in the image. First, dihydroxyacetone phosphate (or glycerone phosphate) from glycolysis is used by the cytosolic enzyme glycerol-3-phosphate dehydrogenase [NAD(+)] to synthesize sn-glycerol 3-phosphate. Second, the mitochondrial outer membrane enzyme glycerol-3-phosphate acyltransferase esterifies an acyl-group to the sn-1 position of sn-glycerol 3-phosphate to form 1-acyl-sn-glycerol 3-phosphate (lysophosphatidic acid or LPA). Third, the enzyme 1-acyl-sn-glycerol-3-phosphate acyltransferase converts LPA into phosphatidic acid (PA or 1,2-diacyl-sn-glycerol 3-phosphate) by esterifying an acyl-group to the sn-2 position of the glycerol backbone. PA is then transferred to the inner mitochondrial membrane to continue cardiolipin synthesis. Fourth, magnesium-dependent phosphatidate cytidylyltransferase catalyzes the conversion of PA into CDP-diacylglycerol. Fifth, CDP-diacylglycerol--glycerol-3-phosphate 3-phosphatidyltransferase synthesizes phosphatidylglycerophosphate (PGP). Sixth, phosphatidylglycerophosphatase and protein-tyrosine phosphatase dephosphorylates PGP to form phosphatidylglycerol (PG). Last, cardiolipin synthase catalyzes the synthesis of cardiolipin by transferring a phosphatidyl group from a second CDP-diacylglycerol to PG. It requires a divalent metal cation cofactor.

References
PMID 3027100, PMID 3755721, PMID 3015943, PMID 1721057, PMID 16682971, PMID 16141072